One subsystem of Path2Models BMID000000141983, a genome-scale metabolic model of Shewanella sp. (strain MR-7): 2 reactions and 5 genes.
The model assigns no subsystems; reactions are grouped by the KEGG pathway of their KEGG reaction, so a group may be only a fragment of its pathway. Arrows are two-way because the pipeline did not curate directions.

reaction | equation | compartment | EC | gene rule | PMID
FMNH2:NAD+ oxidoreductase | 2 H(+) + NADH(2-) + flavin mononucleotide <=> FMNH2 + NAD(+) | intracellular | 1.5.1.-, 1.5.1.29, 1.5.1.39, 1.5.1.41, 1.5.1.42 | Shewmr7_3526 or MetaCyc_GHW6_1278_MONOMER or MetaCyc_GHW6_2399_MONOMER | -
FMNH2:NADP+ oxidoreductase | 2 H(+) + flavin mononucleotide + NADPH <=> FMNH2 + NADP(+) | intracellular | 1.5.1.-, 1.5.1.29, 1.5.1.38, 1.5.1.39 | Shewmr7_3526 or MetaCyc_GHW6_3658_MONOMER or MetaCyc_GHW6_3205_MONOMER | -

Subsystem: Butirosin and neomycin biosynthesis